Pentose and glucuronate interconversions in Bacteroides stercoris ATCC 43183
Subsystem of AGORA2 Bacteroides stercoris ATCC 43183, a genome-scale metabolic model of Bacteroides stercoris ATCC 43183, version 2.01. It holds 12 reactions and 18 genes.

1. arabinose-5-phosphate isomerase (A5PISO), EC 5.3.1.13
   D-ribulose 5-phosphate(2-) ⇌ D-Arabinose 5-phosphate  (cytosol)
   Genes: 449673.7.peg.2128

2. altronate hydrolase (ALTRH), EC 4.2.1.7
   D-Altronate → 2-Dehydro-3-deoxy-D-gluconate + H2O  (cytosol)
   Genes: 449673.7.peg.680

3. 2-dehydro-3-deoxygluconokinase (DDGLK), EC 2.7.1.178, 2.7.1.45
   2-Dehydro-3-deoxy-D-gluconate + ATP → 2-Dehydro-3-deoxy-D-gluconate 6-phosphate + ADP + H+  (cytosol)
   Genes: 449673.7.peg.1491 or 449673.7.peg.678

4. glucuronate isomerase (D-glucuronate) (GUI1), EC 5.3.1.12
   D-glucuronate ⇌ D-Fructuronate  (cytosol)
   Genes: 449673.7.peg.1225

5. Mannonate oxidoreductase (MANAO), EC 1.1.1.57
   D-Mannonate + NAD+ ⇌ D-Fructuronate + H+ + NADH  (cytosol)
   Genes: 449673.7.peg.2133 or 449673.7.peg.2937 or 449673.7.peg.2941

6. glucuronate isomerase (D-galacturonate) (GUI2), EC 5.3.1.12
   D-Galacturonate ⇌ D-Tagaturonate  (cytosol)
   Genes: 449673.7.peg.1225

7. tagaturonate reductase (TAGURr), EC 1.1.1.58
   D-Altronate + NAD+ ⇌ H+ + NADH + D-Tagaturonate  (cytosol)
   Genes: 449673.7.peg.1227

8. D-mannonate hydrolyase (MNNH), EC 4.2.1.8
   D-Mannonate → 2-Dehydro-3-deoxy-D-gluconate + H2O  (cytosol)
   Genes: 449673.7.peg.2132 or 449673.7.peg.2936

9. L-ribulose-5-phosphate 3-epimerase (RB5PE), EC 5.1.3.22, 5.-.-.-
   L-Ribulose 5-phosphate ⇌ L-Xylulose 5-phosphate  (cytosol)
   Genes: 449673.7.3229_38.peg

10. Rhamnulokinase (RMK2), EC 2.7.1.5
   ATP + L-xylulose ⇌ ADP + H+ + L-Xylulose 1-phosphate  (cytosol)
   Genes: 449673.7.peg.561

11. UDPglucoseNAD+ oxidoreductase (UDPGDr), EC 1.1.1.22
   H2O + 2 NAD+ + UDPglucose ⇌ 3 H+ + 2 NADH + UDP-D-glucuronate  (cytosol)
   Genes: 449673.7.peg.1120 or 449673.7.peg.1234 or 449673.7.peg.1624 or 449673.7.peg.2637

12. xylose isomerase (XYLI1), EC 5.3.1.5
   aldehydo-D-xylose ⇌ D-xylulose  (cytosol)
   Genes: 449673.7.peg.1197